A KEGG organism pathway
Organism: Salmonella enterica subsp. enterica serovar Paratyphi C (Prokaryotes > Bacteria > Enterobacteria > Salmonella)
Genes are placed on KEGG's reference pathway by orthology. The organism may not use every step.

Reaction sequence 1:
(1) Pyruvate => (S)-2-Acetolactate. (S)-2-Acetolactate + CO2 <=> 2 Pyruvate (R00226, EC 2.2.1.6). Catalysed by acetolactate synthase I/II/III large subunit: ilvI (SPC_0125), ilvB (SPC_3877), ilvG (SPC_4014); acetolactate synthase I/III small subunit: ilvH (SPC_0126), ilvN (SPC_3876); acetolactate synthase II small subunit: ilvM (SPC_4015).
(2) (S)-2-Acetolactate <=> 3-Hydroxy-3-methyl-2-oxobutanoic acid (R05071, EC 1.1.1.86). Catalysed by ketol-acid reductoisomerase: ilvC (SPC_4022).
(3) 3-Hydroxy-3-methyl-2-oxobutanoic acid => (R)-2,3-Dihydroxy-3-methylbutanoate. (R)-2,3-Dihydroxy-3-methylbutanoate + NADP+ <=> 3-Hydroxy-3-methyl-2-oxobutanoic acid + NADPH + H+ (R04440, EC 1.1.1.86). Catalysed by ketol-acid reductoisomerase: ilvC.
- Alternative to steps 2-3: (S)-2-Acetolactate => (R)-2,3-Dihydroxy-3-methylbutanoate. (R)-2,3-Dihydroxy-3-methylbutanoate + NADP+ <=> (S)-2-Acetolactate + NADPH + H+ (R04439, EC 1.1.1.86). Catalysed by ketol-acid reductoisomerase: ilvC.
(4) (R)-2,3-Dihydroxy-3-methylbutanoate => 3-Methyl-2-oxobutanoic acid. (R)-2,3-Dihydroxy-3-methylbutanoate <=> 3-Methyl-2-oxobutanoic acid + H2O (R04441, EC 4.2.1.9). Catalysed by dihydroxy-acid dehydratase: SPC_3600, ilvD (SPC_4017).
(5) 3-Methyl-2-oxobutanoic acid <=> L-Valine. L-Valine + 2-Oxoglutarate <=> 3-Methyl-2-oxobutanoic acid + L-Glutamate (R01214, EC 2.6.1.42). Catalysed by branched-chain amino acid aminotransferase: ilvE (SPC_4016).
(6) New starting compound: 2-Oxobutanoate => (S)-2-Aceto-2-hydroxybutanoate. Pyruvate + 2-Oxobutanoate <=> (S)-2-Aceto-2-hydroxybutanoate + CO2 (R08648, EC 2.2.1.6). Catalysed by acetolactate synthase I/II/III large subunit: ilvI, ilvB, ilvG; acetolactate synthase I/III small subunit: ilvH, ilvN; acetolactate synthase II small subunit: ilvM.
(7) (S)-2-Aceto-2-hydroxybutanoate <=> (R)-3-Hydroxy-3-methyl-2-oxopentanoate (R05069, EC 1.1.1.86). Catalysed by ketol-acid reductoisomerase: ilvC.
(8) (R)-3-Hydroxy-3-methyl-2-oxopentanoate => (R)-2,3-Dihydroxy-3-methylpentanoate. (R)-2,3-Dihydroxy-3-methylpentanoate + NADP+ <=> (R)-3-Hydroxy-3-methyl-2-oxopentanoate + NADPH + H+ (R05068, EC 1.1.1.86). Catalysed by ketol-acid reductoisomerase: ilvC.
(9) (R)-2,3-Dihydroxy-3-methylpentanoate => (S)-3-Methyl-2-oxopentanoic acid. (R)-2,3-Dihydroxy-3-methylpentanoate <=> (S)-3-Methyl-2-oxopentanoic acid + H2O (R05070, EC 4.2.1.9). Catalysed by dihydroxy-acid dehydratase: SPC_3600, ilvD.
(10) (S)-3-Methyl-2-oxopentanoic acid <=> L-Isoleucine. L-Isoleucine + 2-Oxoglutarate <=> (S)-3-Methyl-2-oxopentanoic acid + L-Glutamate (R02199, EC 2.6.1.42). Catalysed by branched-chain amino acid aminotransferase: ilvE.

Reaction sequence 2:
(1) L-Aspartate => 4-Phospho-L-aspartate. ATP + L-Aspartate <=> ADP + 4-Phospho-L-aspartate (R00480, EC 2.7.2.4). Catalysed by aspartate kinase: lysC (SPC_4281); bifunctional aspartokinase / homoserine dehydrogenase 1: thrA (SPC_0002); bifunctional aspartokinase / homoserine dehydrogenase 2: metL (SPC_4210).
(2) 4-Phospho-L-aspartate => L-Aspartate 4-semialdehyde. L-Aspartate 4-semialdehyde + Orthophosphate + NADP+ <=> 4-Phospho-L-aspartate + NADPH + H+ (R02291, EC 1.2.1.11). Catalysed by aspartate-semialdehyde dehydrogenase: asd (SPC_3608).
(3) L-Aspartate 4-semialdehyde => (2S,4S)-4-Hydroxy-2,3,4,5-tetrahydrodipicolinate. L-Aspartate 4-semialdehyde + Pyruvate <=> (2S,4S)-4-Hydroxy-2,3,4,5-tetrahydrodipicolinate + H2O (R10147, EC 4.3.3.7). Catalysed by 4-hydroxy-tetrahydrodipicolinate synthase: dapA (SPC_1170).
(4) (2S,4S)-4-Hydroxy-2,3,4,5-tetrahydrodipicolinate => 2,3,4,5-Tetrahydrodipicolinate. 2,3,4,5-Tetrahydrodipicolinate + NAD+ + H2O <=> (2S,4S)-4-Hydroxy-2,3,4,5-tetrahydrodipicolinate + NADH + H+ (R04198, EC 1.17.1.8). Catalysed by 4-hydroxy-tetrahydrodipicolinate reductase: dapB (SPC_0068). Alternatively: 2,3,4,5-Tetrahydrodipicolinate + NADP+ + H2O <=> (2S,4S)-4-Hydroxy-2,3,4,5-tetrahydrodipicolinate + NADPH + H+ (R04199, EC 1.17.1.8). Catalysed by 4-hydroxy-tetrahydrodipicolinate reductase: dapB.
(5) 2,3,4,5-Tetrahydrodipicolinate => N-Succinyl-2-L-amino-6-oxoheptanedioate. Succinyl-CoA + 2,3,4,5-Tetrahydrodipicolinate + H2O <=> CoA + N-Succinyl-2-L-amino-6-oxoheptanedioate (R04365, EC 2.3.1.117). Catalysed by 2,3,4,5-tetrahydropyridine-2,6-dicarboxylate N-succinyltransferase: dapD (SPC_0229).
(6) N-Succinyl-2-L-amino-6-oxoheptanedioate => N-Succinyl-LL-2,6-diaminoheptanedioate. N-Succinyl-LL-2,6-diaminoheptanedioate + 2-Oxoglutarate <=> N-Succinyl-2-L-amino-6-oxoheptanedioate + L-Glutamate (R04475, EC 2.6.1.17). Catalysed by acetylornithine/N-succinyldiaminopimelate aminotransferase: argD (SPC_3537).
(7) N-Succinyl-LL-2,6-diaminoheptanedioate => LL-2,6-Diaminoheptanedioate. N-Succinyl-LL-2,6-diaminoheptanedioate + H2O <=> Succinate + LL-2,6-Diaminoheptanedioate (R02734, EC 3.5.1.18). Catalysed by succinyl-diaminopimelate desuccinylase: dapE (SPC_1176).
(8) LL-2,6-Diaminoheptanedioate <=> meso-2,6-Diaminoheptanedioate (R02735, EC 5.1.1.7). Catalysed by diaminopimelate epimerase: dapF (SPC_4054).
(9) meso-2,6-Diaminoheptanedioate => L-Lysine. meso-2,6-Diaminoheptanedioate <=> L-Lysine + CO2 (R00451, EC 4.1.1.20). Catalysed by diaminopimelate decarboxylase: lysA (SPC_3071).

Reaction sequence 3 (genes listed for only part of it):
(1) L-Aspartate => 4-Phospho-L-aspartate. Reaction R00480 (lysC, thrA, metL), as in step 1 of reaction sequence 2.
(2) 4-Phospho-L-aspartate => L-Aspartate 4-semialdehyde. Reaction R02291 (asd), as in step 2 of reaction sequence 2.
(3) L-Aspartate 4-semialdehyde => L-Homoserine. L-Homoserine + NAD+ <=> L-Aspartate 4-semialdehyde + NADH + H+ (R01773, EC 1.1.1.3). Catalysed by bifunctional aspartokinase / homoserine dehydrogenase 1: thrA; bifunctional aspartokinase / homoserine dehydrogenase 2: metL. Alternatively: L-Homoserine + NADP+ <=> L-Aspartate 4-semialdehyde + NADPH + H+ (R01775, EC 1.1.1.3). Catalysed by bifunctional aspartokinase / homoserine dehydrogenase 1: thrA; bifunctional aspartokinase / homoserine dehydrogenase 2: metL.
(4) L-Homoserine => O-Succinyl-L-homoserine. Succinyl-CoA + L-Homoserine <=> CoA + O-Succinyl-L-homoserine (R01777, EC 2.3.1.46). Catalysed by homoserine O-succinyltransferase/O-acetyltransferase: metA (SPC_4242).
(5) O-Succinyl-L-homoserine => L-Cystathionine. O-Succinyl-L-homoserine + L-Cysteine <=> L-Cystathionine + Succinate (R03260, EC 2.5.1.48). Catalysed by cystathionine gamma-synthase: metB (SPC_4209).
(6) From the product of step 3: L-Homoserine => O-Phospho-L-homoserine. ATP + L-Homoserine <=> ADP + O-Phospho-L-homoserine (R01771, EC 2.7.1.39). Catalysed by homoserine kinase: thrB (SPC_0003).
(7) O-Phospho-L-homoserine => L-Cystathionine. Reaction R13363. No gene is listed for this step.
(8) L-Cystathionine => L-Homocysteine. L-Cystathionine + H2O <=> L-Homocysteine + Ammonia + Pyruvate (R01286, EC 4.4.1.13). Catalysed by cysteine-S-conjugate beta-lyase: metC (SPC_3232); cysteine-S-conjugate beta-lyase: SPC_2181, malY (SPC_2267).
(9) L-Homocysteine => L-Methionine. 5-Methyltetrahydrofolate + L-Homocysteine <=> Tetrahydrofolate + L-Methionine (R00946, EC 2.1.1.13). Catalysed by 5-methyltetrahydrofolate--homocysteine methyltransferase: metH (SPC_4248). Alternatively: 5-Methyltetrahydropteroyltri-L-glutamate + L-Homocysteine <=> Tetrahydropteroyltri-L-glutamate + L-Methionine (R04405, EC 2.1.1.14). Catalysed by 5-methyltetrahydropteroyltriglutamate--homocysteine methyltransferase: metE (SPC_4072).

Reaction sequence 4:
(1) 5-Phospho-alpha-D-ribose 1-diphosphate => 1-(5-Phospho-D-ribosyl)-ATP. 1-(5-Phospho-D-ribosyl)-ATP + Diphosphate <=> ATP + 5-Phospho-alpha-D-ribose 1-diphosphate (R01071, EC 2.4.2.17). Catalysed by ATP phosphoribosyltransferase: hisG (SPC_1641).
(2) 1-(5-Phospho-D-ribosyl)-ATP => Phosphoribosyl-AMP. 1-(5-Phospho-D-ribosyl)-ATP + H2O <=> Phosphoribosyl-AMP + Diphosphate (R04035, EC 3.6.1.31). Catalysed by phosphoribosyl-AMP cyclohydrolase / phosphoribosyl-ATP pyrophosphohydrolase: hisI (SPC_1634).
(3) Phosphoribosyl-AMP => 5-(5-Phospho-D-ribosylaminoformimino)-1-(5-phosphoribosyl)-imidazole-4-carboxamide. Phosphoribosyl-AMP + H2O <=> 5-(5-Phospho-D-ribosylaminoformimino)-1-(5-phosphoribosyl)-imidazole-4-carboxamide (R04037, EC 3.5.4.19). Catalysed by phosphoribosyl-AMP cyclohydrolase / phosphoribosyl-ATP pyrophosphohydrolase: hisI.
(4) 5-(5-Phospho-D-ribosylaminoformimino)-1-(5-phosphoribosyl)-imidazole-4-carboxamide <=> N-(5'-Phospho-D-1'-ribulosylformimino)-5-amino-1-(5''-phospho-D-ribosyl)-4-imidazolecarboxamide (R04640, EC 5.3.1.16). Catalysed by phosphoribosylformimino-5-aminoimidazole carboxamide ribotide isomerase: hisA (SPC_1636).
(5) N-(5'-Phospho-D-1'-ribulosylformimino)-5-amino-1-(5''-phospho-D-ribosyl)-4-imidazolecarboxamide => D-erythro-1-(Imidazol-4-yl)glycerol 3-phosphate. N-(5'-Phospho-D-1'-ribulosylformimino)-5-amino-1-(5''-phospho-D-ribosyl)-4-imidazolecarboxamide + L-Glutamine <=> D-erythro-1-(Imidazol-4-yl)glycerol 3-phosphate + 1-(5'-Phosphoribosyl)-5-amino-4-imidazolecarboxamide + L-Glutamate (R04558, EC 4.3.2.10). Catalysed by imidazole glycerol-phosphate synthase subunit HisF: hisF (SPC_1635); imidazole glycerol-phosphate synthase subunit HisH: hisH (SPC_1637).
(6) D-erythro-1-(Imidazol-4-yl)glycerol 3-phosphate => 3-(Imidazol-4-yl)-2-oxopropyl phosphate. D-erythro-1-(Imidazol-4-yl)glycerol 3-phosphate <=> 3-(Imidazol-4-yl)-2-oxopropyl phosphate + H2O (R03457, EC 4.2.1.19). Catalysed by imidazoleglycerol-phosphate dehydratase / histidinol-phosphatase: hisB (SPC_1638).
(7) 3-(Imidazol-4-yl)-2-oxopropyl phosphate => L-Histidinol phosphate. L-Histidinol phosphate + 2-Oxoglutarate <=> 3-(Imidazol-4-yl)-2-oxopropyl phosphate + L-Glutamate (R03243, EC 2.6.1.9). Catalysed by histidinol-phosphate aminotransferase: hisC (SPC_1639).
(8) L-Histidinol phosphate => L-Histidinol. L-Histidinol phosphate + H2O <=> L-Histidinol + Orthophosphate (R03013, EC 3.1.3.15). Catalysed by imidazoleglycerol-phosphate dehydratase / histidinol-phosphatase: hisB.
(9) L-Histidinol => L-Histidinal. L-Histidinol + NAD+ <=> L-Histidinal + NADH + H+ (R03012, EC 1.1.1.23). Catalysed by histidinol dehydrogenase: hisD (SPC_1640).
(10) L-Histidinal => L-Histidine. L-Histidinal + H2O + NAD+ <=> L-Histidine + NADH + H+ (R01163, EC 1.1.1.23). Catalysed by histidinol dehydrogenase: hisD.

Reaction sequence 5:
(1) Phosphoenolpyruvate + D-Erythrose 4-phosphate => 2-Dehydro-3-deoxy-D-arabino-heptonate 7-phosphate. Phosphoenolpyruvate + D-Erythrose 4-phosphate + H2O <=> 2-Dehydro-3-deoxy-D-arabino-heptonate 7-phosphate + Orthophosphate (R01826, EC 2.5.1.54). Catalysed by 3-deoxy-7-phosphoheptulonate synthase: aroG (SPC_0756), aroH (SPC_2384).
(2) 2-Dehydro-3-deoxy-D-arabino-heptonate 7-phosphate => 3-Dehydroquinate. 2-Dehydro-3-deoxy-D-arabino-heptonate 7-phosphate <=> 3-Dehydroquinate + Orthophosphate (R03083, EC 4.2.3.4). Catalysed by 3-dehydroquinate synthase: aroB (SPC_3555).
(3) 3-Dehydroquinate => 3-Dehydroshikimate. 3-Dehydroquinate <=> 3-Dehydroshikimate + H2O (R03084, EC 4.2.1.10). Catalysed by 3-dehydroquinate dehydratase I: aroD (SPC_2372).
(4) 3-Dehydroshikimate => Shikimate. Shikimate + NADP+ <=> 3-Dehydroshikimate + NADPH + H+ (R02413, EC 1.1.1.25). Catalysed by shikimate dehydrogenase: aroE (SPC_3470), aroE (SPC_3944).
(5) Shikimate => Shikimate 3-phosphate. ATP + Shikimate <=> ADP + Shikimate 3-phosphate (R02412, EC 2.7.1.71). Catalysed by shikimate kinase: aroL (SPC_0398), aroK (SPC_3556).
(6) Shikimate 3-phosphate => 5-O-(1-Carboxyvinyl)-3-phosphoshikimate. Phosphoenolpyruvate + Shikimate 3-phosphate <=> Orthophosphate + 5-O-(1-Carboxyvinyl)-3-phosphoshikimate (R03460, EC 2.5.1.19). Catalysed by 3-phosphoshikimate 1-carboxyvinyltransferase: aroA (SPC_0977).
(7) 5-O-(1-Carboxyvinyl)-3-phosphoshikimate => Chorismate. 5-O-(1-Carboxyvinyl)-3-phosphoshikimate <=> Chorismate + Orthophosphate (R01714, EC 4.2.3.5). Catalysed by chorismate synthase: aroC (SPC_1321).

Reaction sequence 6:
(1) Chorismate => Anthranilate. Chorismate + Ammonia <=> Anthranilate + Pyruvate + H2O (R00985, EC 4.1.3.27). Catalysed by anthranilate synthase component I: trpE (SPC_2006); anthranilate synthase/phosphoribosyltransferase: trpD (SPC_2005). Alternatively: Chorismate + L-Glutamine <=> Anthranilate + Pyruvate + L-Glutamate (R00986, EC 4.1.3.27). Catalysed by anthranilate synthase component I: trpE; anthranilate synthase/phosphoribosyltransferase: trpD.
(2) Anthranilate => N-(5-Phospho-D-ribosyl)anthranilate. N-(5-Phospho-D-ribosyl)anthranilate + Diphosphate <=> Anthranilate + 5-Phospho-alpha-D-ribose 1-diphosphate (R01073, EC 2.4.2.18). Catalysed by anthranilate synthase/phosphoribosyltransferase: trpD.
(3) N-(5-Phospho-D-ribosyl)anthranilate <=> 1-(2-Carboxyphenylamino)-1-deoxy-D-ribulose 5-phosphate (R03509, EC 5.3.1.24). Catalysed by indole-3-glycerol phosphate synthase / phosphoribosylanthranilate isomerase: trpC (SPC_2004).
(4) 1-(2-Carboxyphenylamino)-1-deoxy-D-ribulose 5-phosphate => Indoleglycerol phosphate. 1-(2-Carboxyphenylamino)-1-deoxy-D-ribulose 5-phosphate <=> Indoleglycerol phosphate + CO2 + H2O (R03508, EC 4.1.1.48). Catalysed by indole-3-glycerol phosphate synthase / phosphoribosylanthranilate isomerase: trpC.
(5) Indoleglycerol phosphate => L-Tryptophan. L-Serine + Indoleglycerol phosphate <=> L-Tryptophan + D-Glyceraldehyde 3-phosphate + H2O (R02722, EC 4.2.1.20). Catalysed by tryptophan synthase alpha chain: trpA (SPC_2002); tryptophan synthase beta chain: trpB (SPC_2003).

Reaction sequence 7:
(1) Glycerone phosphate <=> D-Glyceraldehyde 3-phosphate. D-Glyceraldehyde 3-phosphate <=> Glycerone phosphate (R01015, EC 5.3.1.1). Catalysed by triosephosphate isomerase (TIM): tpiA (SPC_4187).
(2) D-Glyceraldehyde 3-phosphate <=> 3-Phospho-D-glyceroyl phosphate. D-Glyceraldehyde 3-phosphate + Orthophosphate + NAD+ <=> 3-Phospho-D-glyceroyl phosphate + NADH + H+ (R01061, EC 1.2.1.12). Catalysed by glyceraldehyde 3-phosphate dehydrogenase (phosphorylating): gapA (SPC_2451).
(3) 3-Phospho-D-glyceroyl phosphate <=> 3-Phospho-D-glycerate. ATP + 3-Phospho-D-glycerate <=> ADP + 3-Phospho-D-glyceroyl phosphate (R01512, EC 2.7.2.3). Catalysed by phosphoglycerate kinase: pgk (SPC_3132).
(4) 3-Phospho-D-glycerate <=> 2-Phospho-D-glycerate. 2-Phospho-D-glycerate <=> 3-Phospho-D-glycerate (R01518, EC 5.4.2.11, 5.4.2.12). Catalysed by 2,3-bisphosphoglycerate-dependent phosphoglycerate mutase: gpmA (SPC_0768); 2,3-bisphosphoglycerate-independent phosphoglycerate mutase: pmgI (SPC_3786); 2,3-bisphosphoglycerate-dependent phosphoglycerate mutase: gpmB (SPC_4718).
(5) 2-Phospho-D-glycerate <=> Phosphoenolpyruvate. 2-Phospho-D-glycerate <=> Phosphoenolpyruvate + H2O (R00658, EC 4.2.1.11). Catalysed by enolase 1/2/3: eno (SPC_3002).
(6) Phosphoenolpyruvate => Pyruvate. ATP + Pyruvate <=> ADP + Phosphoenolpyruvate (R00200, EC 2.7.1.40). Catalysed by pyruvate kinase: pykA (SPC_1828), pykF (SPC_2351).

Reaction sequence 8:
(1) L-Glutamate => N-Acetyl-L-glutamate. Acetyl-CoA + L-Glutamate <=> CoA + N-Acetyl-L-glutamate (R00259, EC 2.3.1.1). Catalysed by amino-acid N-acetyltransferase: argA (SPC_3049).
(2) N-Acetyl-L-glutamate => N-Acetyl-L-glutamate 5-phosphate. ATP + N-Acetyl-L-glutamate <=> ADP + N-Acetyl-L-glutamate 5-phosphate (R02649, EC 2.7.2.8). Catalysed by acetylglutamate kinase: argB (SPC_4231).
(3) N-Acetyl-L-glutamate 5-phosphate => N-Acetyl-L-glutamate 5-semialdehyde. N-Acetyl-L-glutamate 5-semialdehyde + Orthophosphate + NADP+ <=> N-Acetyl-L-glutamate 5-phosphate + NADPH + H+ (R03443, EC 1.2.1.38). Catalysed by N-acetyl-gamma-glutamyl-phosphate reductase: argC (SPC_4230).
(4) N-Acetyl-L-glutamate 5-semialdehyde => N-Acetylornithine. N-Acetylornithine + 2-Oxoglutarate <=> N-Acetyl-L-glutamate 5-semialdehyde + L-Glutamate (R02283, EC 2.6.1.11). Catalysed by acetylornithine/N-succinyldiaminopimelate aminotransferase: argD.
(5) N-Acetylornithine => L-Ornithine. N-Acetylornithine + H2O <=> Acetate + L-Ornithine (R00669, EC 3.5.1.16). Catalysed by acetylornithine deacetylase: argE (SPC_4229).

Reaction sequence 9:
(1) D-Fructose 6-phosphate + D-Glyceraldehyde 3-phosphate <=> D-Erythrose 4-phosphate + D-Xylulose 5-phosphate (R01067, EC 2.2.1.1). Catalysed by transketolase: tktB (SPC_1186), SPC_1366, SPC_1367, tktA (SPC_3139).
(2) D-Erythrose 4-phosphate + D-Fructose 6-phosphate <=> Sedoheptulose 7-phosphate + D-Glyceraldehyde 3-phosphate. Sedoheptulose 7-phosphate + D-Glyceraldehyde 3-phosphate <=> D-Erythrose 4-phosphate + D-Fructose 6-phosphate (R08575, EC 2.2.1.2). Catalysed by transaldolase: talB (SPC_0007), talA (SPC_1187).
(3) Sedoheptulose 7-phosphate + D-Glyceraldehyde 3-phosphate <=> D-Ribose 5-phosphate + D-Xylulose 5-phosphate (R01641, EC 2.2.1.1). Catalysed by transketolase: tktB, SPC_1366, SPC_1367, tktA.
(4) D-Xylulose 5-phosphate <=> D-Ribulose 5-phosphate. D-Ribulose 5-phosphate <=> D-Xylulose 5-phosphate (R01529, EC 5.1.3.1). Catalysed by ribulose-phosphate 3-epimerase: rpe (SPC_3552), SPC_4186.
(5) D-Ribulose 5-phosphate <=> D-Ribose 5-phosphate. D-Ribose 5-phosphate <=> D-Ribulose 5-phosphate (R01056, EC 5.3.1.6). Catalysed by ribose 5-phosphate isomerase A: rpiA (SPC_3124).

Reaction sequence 10:
(1) 3-Phospho-D-glycerate <=> 3-Phosphonooxypyruvate. 3-Phospho-D-glycerate + NAD+ <=> 3-Phosphonooxypyruvate + NADH + H+ (R01513, EC 1.1.1.95). Catalysed by D-3-phosphoglycerate dehydrogenase / 2-oxoglutarate reductase: serA (SPC_3123).
(2) 3-Phosphonooxypyruvate <=> O-Phospho-L-serine. O-Phospho-L-serine + 2-Oxoglutarate <=> 3-Phosphonooxypyruvate + L-Glutamate (R04173, EC 2.6.1.52). Catalysed by phosphoserine aminotransferase: serC (SPC_0976).
(3) O-Phospho-L-serine => L-Serine. O-Phospho-L-serine + H2O <=> L-Serine + Orthophosphate (R00582, EC 3.1.3.3). Catalysed by phosphoserine phosphatase: serB (SPC_4711).

Reaction sequence 11:
(1) Chorismate <=> Prephenate (R01715, EC 5.4.99.5). Catalysed by chorismate mutase: aroQ (SPC_2474); chorismate mutase / prephenate dehydratase: pheA (SPC_2777); chorismate mutase / prephenate dehydrogenase: tyrA (SPC_2779).
(2) Prephenate => Phenylpyruvate. Prephenate <=> Phenylpyruvate + H2O + CO2 (R01373, EC 4.2.1.51, 4.2.1.91). Catalysed by cyclohexadienyl dehydratase: SPC_1849; chorismate mutase / prephenate dehydratase: pheA.
(3) Phenylpyruvate => L-Phenylalanine. L-Phenylalanine + 2-Oxoglutarate <=> Phenylpyruvate + L-Glutamate (R00694, EC 2.6.1.1, 2.6.1.57, 2.6.1.9). Catalysed by aspartate aminotransferase: aspC (SPC_0999); histidinol-phosphate aminotransferase: hisC; aromatic-amino-acid transaminase: tyrB (SPC_4309).

Reaction sequence 12:
(1) Chorismate => Prephenate. Reaction R01715 (aroQ, pheA, tyrA), as in step 1 of reaction sequence 11.
(2) Prephenate => 3-(4-Hydroxyphenyl)pyruvate. Prephenate + NAD+ <=> 3-(4-Hydroxyphenyl)pyruvate + CO2 + NADH + H+ (R01728, EC 1.3.1.12). Catalysed by chorismate mutase / prephenate dehydrogenase: tyrA.
(3) 3-(4-Hydroxyphenyl)pyruvate => L-Tyrosine. L-Tyrosine + 2-Oxoglutarate <=> 3-(4-Hydroxyphenyl)pyruvate + L-Glutamate (R00734, EC 2.6.1.1, 2.6.1.57, 2.6.1.9). Catalysed by aspartate aminotransferase: aspC; histidinol-phosphate aminotransferase: hisC; aromatic-amino-acid transaminase: tyrB.

Reaction sequence 13:
(1) Oxaloacetate + Acetyl-CoA => Citrate. Citrate + CoA <=> Acetyl-CoA + H2O + Oxaloacetate (R00351, EC 2.3.3.1, 2.3.3.5). Catalysed by citrate synthase: gltA (SPC_0727); 2-methylcitrate synthase: prpC (SPC_0379).
(2) Citrate => Isocitrate. Citrate <=> cis-Aconitate + H2O (R01325, EC 4.2.1.3). Catalysed by aconitate hydratase 2 / 2-methylisocitrate dehydratase: acnB (SPC_0170); aconitate hydratase A / 2-methylisocitrate dehydratase: acnA (SPC_2019). Then: Isocitrate <=> cis-Aconitate + H2O (R01900, EC 4.2.1.3). Catalysed by aconitate hydratase 2 / 2-methylisocitrate dehydratase: acnB; aconitate hydratase A / 2-methylisocitrate dehydratase: acnA. Alternatively: Citrate <=> Isocitrate (R01324, EC 4.2.1.3). Catalysed by aconitate hydratase 2 / 2-methylisocitrate dehydratase: acnB; aconitate hydratase A / 2-methylisocitrate dehydratase: acnA.
(3) Isocitrate => 2-Oxoglutarate. Isocitrate + NADP+ <=> Oxalosuccinate + NADPH + H+ (R01899, EC 1.1.1.42). Catalysed by isocitrate dehydrogenase: icdA (SPC_2506). Then: Oxalosuccinate <=> 2-Oxoglutarate + CO2 (R00268, EC 1.1.1.42). Catalysed by isocitrate dehydrogenase: icdA. Alternatively: Isocitrate + NADP+ <=> 2-Oxoglutarate + CO2 + NADPH + H+ (R00267, EC 1.1.1.42). Catalysed by isocitrate dehydrogenase: icdA.

Reaction sequence 14:
(1) L-Glutamate => L-Glutamyl 5-phosphate. ATP + L-Glutamate <=> ADP + L-Glutamyl 5-phosphate (R00239, EC 2.7.2.11). Catalysed by glutamate 5-kinase: proB (SPC_0333).
(2) L-Glutamyl 5-phosphate => L-Glutamate 5-semialdehyde. L-Glutamate 5-semialdehyde + Orthophosphate + NADP+ <=> L-Glutamyl 5-phosphate + NADPH + H+ (R03313, EC 1.2.1.41). Catalysed by glutamate-5-semialdehyde dehydrogenase: proA (SPC_0334).
(3) L-Glutamate 5-semialdehyde => (S)-1-Pyrroline-5-carboxylate. L-Glutamate 5-semialdehyde <=> (S)-1-Pyrroline-5-carboxylate + H2O (R03314). Non-enzymatic.
(4) (S)-1-Pyrroline-5-carboxylate => L-Proline. L-Proline + NADP+ <=> (S)-1-Pyrroline-5-carboxylate + NADPH + H+ (R01251, EC 1.5.1.2). Catalysed by pyrroline-5-carboxylate reductase: proC (SPC_0396).

Reaction sequence 15:
(1) Carbamoyl phosphate + L-Ornithine => L-Citrulline. Carbamoyl phosphate + L-Ornithine <=> Orthophosphate + L-Citrulline (R01398, EC 2.1.3.3). Catalysed by ornithine carbamoyltransferase: SPC_4597, argI (SPC_4602).
(2) L-Citrulline + L-Aspartate => N-(L-Arginino)succinate. ATP + L-Citrulline + L-Aspartate <=> AMP + Diphosphate + N-(L-Arginino)succinate (R01954, EC 6.3.4.5). Catalysed by argininosuccinate synthase: argG (SPC_3360).
(3) N-(L-Arginino)succinate => L-Arginine + Fumarate. N-(L-Arginino)succinate <=> Fumarate + L-Arginine (R01086, EC 4.3.2.1). Catalysed by argininosuccinate lyase: argH (SPC_4232).

Reaction sequence 16:
(1) L-Serine => O-Acetyl-L-serine. L-Serine + Acetyl-CoA <=> O-Acetyl-L-serine + CoA (R00586, EC 2.3.1.30). Catalysed by serine O-acetyltransferase: cysE (SPC_3781).
(2) O-Acetyl-L-serine + Hydrogen sulfide => L-Cysteine. O-Acetyl-L-serine + Hydrogen sulfide <=> L-Cysteine + Acetate (R00897, EC 2.5.1.47). Catalysed by cysteine synthase: SPC_0472, cysK (SPC_1230).

Reaction sequence 17 (genes listed for only part of it):
(1) Pyruvate => (R)-2-Methylmalate. Reaction R07399. No gene is listed for this step.
(2) (R)-2-Methylmalate => 2-Methylmaleate. (R)-2-Methylmalate <=> 2-Methylmaleate + H2O (R03896, EC 4.2.1.35). Catalysed by 3-isopropylmalate/(R)-2-methylmalate dehydratase large subunit: leuC (SPC_0120), SPC_0340; 3-isopropylmalate/(R)-2-methylmalate dehydratase small subunit: leuD (SPC_0119), SPC_0341.
(3) 2-Methylmaleate => D-erythro-3-Methylmalate. 2-Methylmaleate + H2O <=> D-erythro-3-Methylmalate (R03898, EC 4.2.1.35). Catalysed by 3-isopropylmalate/(R)-2-methylmalate dehydratase large subunit: leuC, SPC_0340; 3-isopropylmalate/(R)-2-methylmalate dehydratase small subunit: leuD, SPC_0341.
(4) D-erythro-3-Methylmalate => 2-Oxobutanoate. 2-Oxobutanoate + CO2 + NADH + H+ <=> D-erythro-3-Methylmalate + NAD+ (R00994, EC 1.1.1.85). Catalysed by 3-isopropylmalate dehydrogenase: leuB (SPC_0121).

Reaction sequence 18 (genes listed for only part of it):
(1) L-Methionine => S-Adenosyl-L-methionine. Orthophosphate + Diphosphate + S-Adenosyl-L-methionine <=> ATP + L-Methionine + H2O (R00177, EC 2.5.1.6). Catalysed by S-adenosylmethionine synthetase: metK (SPC_3155).
(2) S-Adenosyl-L-methionine => S-Adenosyl-L-homocysteine. Reaction R10404. No gene is listed for this step.
(3) S-Adenosyl-L-homocysteine => S-Ribosyl-L-homocysteine. S-Adenosyl-L-homocysteine + H2O <=> S-Ribosyl-L-homocysteine + Adenine (R00194, EC 3.2.2.9). Catalysed by adenosylhomocysteine nucleosidase: mtn (SPC_0223).
(4) S-Ribosyl-L-homocysteine => L-Homocysteine. S-Ribosyl-L-homocysteine <=> (S)-4,5-Dihydroxypentane-2,3-dione + L-Homocysteine (R01291, EC 4.4.1.21). Catalysed by S-ribosylhomocysteine lyase: luxS (SPC_2863).
(5) L-Homocysteine => L-Cystathionine. Reaction R10305. No gene is listed for this step.
(6) L-Cystathionine => L-Cysteine. Reaction R01001. No gene is listed for this step.

Reaction sequence 19 (genes listed for only part of it):
(1) D-Ribulose 5-phosphate + Formaldehyde <=> D-arabino-Hex-3-ulose 6-phosphate. Reaction R05338. No gene is listed for this step.
(2) D-arabino-Hex-3-ulose 6-phosphate <=> D-Fructose 6-phosphate. Reaction R05339. No gene is listed for this step.
(3) D-Fructose 6-phosphate <=> D-Fructose 1,6-bisphosphate. ATP + D-Fructose 6-phosphate <=> ADP + D-Fructose 1,6-bisphosphate (R00756, EC 2.7.1.11). Catalysed by 6-phosphofructokinase 1: pfkA (SPC_4169); 6-phosphofructokinase 2: pfkB (SPC_2404).
(4) D-Fructose 1,6-bisphosphate <=> D-Glyceraldehyde 3-phosphate. D-Fructose 1,6-bisphosphate <=> Glycerone phosphate + D-Glyceraldehyde 3-phosphate (R01068, EC 4.1.2.13). Catalysed by fructose-bisphosphate aldolase, class II: fba (SPC_3131); fructose-bisphosphate aldolase, class I: fbaB (SPC_1562).

Further reactions:
- N-Acetyl-L-citrulline => L-Citrulline. N-Acetyl-L-citrulline + H2O <=> Acetate + L-Citrulline (R09107, EC 3.5.1.16). Catalysed by acetylornithine deacetylase: argE.
- L-Threonine => 2-Oxobutanoate. L-Threonine <=> 2-Oxobutanoate + Ammonia (R00996, EC 4.3.1.19). Catalysed by threonine dehydratase: tdcB (SPC_3320), ilvA (SPC_4018).
- O-Phospho-L-homoserine => L-Threonine. O-Phospho-L-homoserine + H2O <=> L-Threonine + Orthophosphate (R01466, EC 4.2.3.1). Catalysed by threonine synthase: thrC (SPC_0004).
- Prephenate => L-Arogenate. Oxaloacetate + L-Arogenate <=> L-Aspartate + Prephenate (R01731, EC 2.6.1.57). Catalysed by aromatic-amino-acid transaminase: tyrB.
- L-Arogenate => L-Phenylalanine. L-Arogenate <=> L-Phenylalanine + H2O + CO2 (R00691, EC 4.2.1.51, 4.2.1.91). Catalysed by cyclohexadienyl dehydratase: SPC_1849; chorismate mutase / prephenate dehydratase: pheA.
- D-Ribose 5-phosphate => 5-Phospho-alpha-D-ribose 1-diphosphate. ATP + D-Ribose 5-phosphate <=> AMP + 5-Phospho-alpha-D-ribose 1-diphosphate (R01049, EC 2.7.6.1). Catalysed by ribose-phosphate pyrophosphokinase: prsA (SPC_1952).
- 3-Methyl-2-oxobutanoic acid => alpha-Isopropylmalate. alpha-Isopropylmalate + CoA <=> Acetyl-CoA + 3-Methyl-2-oxobutanoic acid + H2O (R01213, EC 2.3.3.13). Catalysed by 2-isopropylmalate synthase: leuA (SPC_0122).
- alpha-Isopropylmalate => (2R,3S)-3-Isopropylmalate. (2R,3S)-3-Isopropylmalate <=> alpha-Isopropylmalate (R10170, EC 4.2.1.33). Catalysed by 3-isopropylmalate/(R)-2-methylmalate dehydratase large subunit: leuC, SPC_0340; 3-isopropylmalate/(R)-2-methylmalate dehydratase small subunit: leuD, SPC_0341.
- (2R,3S)-3-Isopropylmalate => 4-Methyl-2-oxopentanoate. (2R,3S)-3-Isopropylmalate + NAD+ <=> 4-Methyl-2-oxopentanoate + CO2 + NADH + H+ (R10052, EC 1.1.1.85). Catalysed by 3-isopropylmalate dehydrogenase: leuB.
- L-Aspartate <=> Oxaloacetate. L-Aspartate + 2-Oxoglutarate <=> Oxaloacetate + L-Glutamate (R00355, EC 2.6.1.1). Catalysed by aspartate aminotransferase: aspC.
- L-Aspartate => L-Asparagine. ATP + L-Aspartate + Ammonia <=> AMP + Diphosphate + L-Asparagine (R00483, EC 6.3.1.1). Catalysed by aspartate--ammonia ligase: asnA (SPC_3962).
- L-Aspartate => L-Asparagine. ATP + L-Aspartate + L-Glutamine + H2O <=> AMP + Diphosphate + L-Asparagine + L-Glutamate (R00578, EC 6.3.5.4). Catalysed by asparagine synthase (glutamine-hydrolysing): asnB (SPC_0689).
- L-Glutamate => L-Glutamine. ATP + L-Glutamate + Ammonia <=> ADP + Orthophosphate + L-Glutamine (R00253, EC 6.3.1.2). Catalysed by glutamine synthetase: glnA (SPC_4110).
- L-Glutamine => L-Glutamate. 2 L-Glutamate + NADP+ <=> L-Glutamine + 2-Oxoglutarate + NADPH + H+ (R00114, EC 1.4.1.13). Catalysed by glutamate synthase (NADPH) large chain: gltB (SPC_3400); glutamate synthase (NADPH) small chain: gltD (SPC_3401).
- L-Threonine <=> Glycine. L-Threonine <=> Glycine + Acetaldehyde (R00751, EC 4.1.2.48). Catalysed by threonine aldolase: ybjU (SPC_0936).
- Glycine <=> L-Serine. 5,10-Methylenetetrahydrofolate + Glycine + H2O <=> Tetrahydrofolate + L-Serine (R00945, EC 2.1.2.1). Catalysed by glycine hydroxymethyltransferase: glyA (SPC_1096).
- L-Serine => Pyruvate. L-Serine <=> Pyruvate + Ammonia (R00220, EC 4.3.1.17, 4.3.1.19). Catalysed by L-serine dehydratase: sdhL (SPC_1506), sdaA (SPC_1903), sdaB (SPC_3028), tdcG (SPC_3316); threonine dehydratase: tdcB, ilvA.
- 2-Oxoglutarate <=> L-Glutamate. L-Alanine + 2-Oxoglutarate <=> Pyruvate + L-Glutamate (R00258, EC 2.6.1.2). Catalysed by alanine-synthesizing transaminase: yfbQ (SPC_1377).
- (S)-1-Pyrroline-5-carboxylate => L-Proline. L-Proline + NAD+ <=> (S)-1-Pyrroline-5-carboxylate + NADH + H+ (R01248, EC 1.5.1.2). Catalysed by pyrroline-5-carboxylate reductase: proC.
- O-Phospho-L-serine => L-Cysteine. O-Phospho-L-serine + Hydrogen sulfide <=> L-Cysteine + Orthophosphate (R07274, EC 2.5.1.47). Catalysed by cysteine synthase: SPC_0472, cysK.
- O-Acetyl-L-serine => S-Sulfo-L-cysteine. O-Acetyl-L-serine + Thiosulfate <=> S-Sulfo-L-cysteine + Acetate (R03132, EC 2.5.1.144). Catalysed by S-sulfo-L-cysteine synthase (O-acetyl-L-serine-dependent): cysM (SPC_1218).
- L-Histidinol => L-Histidine. L-Histidinol + 2 NAD+ + H2O <=> L-Histidine + 2 NADH + 2 H+ (R01158, EC 1.1.1.23). Catalysed by histidinol dehydrogenase: hisD.
- L-Leucine <=> 4-Methyl-2-oxopentanoate. L-Leucine + 2-Oxoglutarate <=> 4-Methyl-2-oxopentanoate + L-Glutamate (R01090, EC 2.6.1.42). Catalysed by branched-chain amino acid aminotransferase: ilvE.

Name of this pathway: Biosynthesis of amino acids - Salmonella enterica subsp. enterica serovar Paratyphi C
KEGG pathway sei01230
Class: Pathway map

This map presents a modular architecture of the biosynthesis pathways of twenty amino acids, which may be viewed as consisting of the core part and its extensions. The core part is the KEGG module for conversion of three-carbon compounds from glyceraldehyde-3P to pyruvate, together with the pathways around serine and glycine. This KEGG module is the most conserved one in the KEGG MODULE database and is found in almost all the completely sequenced genomes. The extensions are the pathways containing the reaction modules RM001, RM033, RM032, and RM002 for biosynthesis of branched-chain amino acids (left) and basic amino acids (bottom), and the pathways for biosynthesis of histidine and aromatic amino acids (top right). It is interesting to note that the so-called essential amino acids that cannot be synthesized in human and other organisms generally appear in these extensions. Furthermore, the bottom extension of basic amino acids appears to be most divergent containing multiple pathways for lysine biosynthesis and multiple gene sets for arginine biosynthesis.

Modules complete in this genome:
- Valine/isoleucine biosynthesis, pyruvate => valine / 2-oxobutanoate => isoleucine (M00019)
- Serine biosynthesis, glycerate-3P => serine (M00020)
- Cysteine biosynthesis, serine => cysteine (M00021)
- Shikimate pathway, phosphoenolpyruvate + erythrose-4P => chorismate (M00022)
- Tryptophan biosynthesis, chorismate => tryptophan (M00023)
- Phenylalanine biosynthesis, chorismate => phenylpyruvate => phenylalanine (M00024)
- Tyrosine biosynthesis, chorismate => HPP => tyrosine (M00025)
- Histidine biosynthesis, PRPP => histidine (M00026)
- Ornithine biosynthesis, glutamate => ornithine (M00028)
- Citrate cycle, first carbon oxidation, oxaloacetate => 2-oxoglutarate (M00010)
- Glycolysis, core module involving three-carbon compounds (M00002)
- PRPP biosynthesis, ribose-5P => PRPP (M00005)
- Pentose phosphate pathway, non-oxidative phase, fructose-6P => ribose-5P (M00007)
- Proline biosynthesis, glutamate => proline (M00015)
- Lysine biosynthesis, succinyl-DAP pathway, aspartate => lysine (M00016)
- Methionine biosynthesis, aspartate => homoserine => methionine (M00017)
- Threonine biosynthesis, aspartate => homoserine => threonine (M00018)
- Isoleucine biosynthesis, threonine => 2-oxobutanoate => isoleucine (M00570)
- Leucine biosynthesis, 2-oxoisovalerate => 2-oxoisocaproate (M00432)
- Arginine biosynthesis, ornithine => arginine (M00844)
